E. coli iJR904 (bioasp/meneco-pp): Murein Biosynthesis
Organism: an organism or community that the file does not name
13 reactions.
The model file names no subsystems; reactions are grouped by the subsystem or pathway that their identifiers have in BiGG, VMH, KEGG or MetaCyc, so a group may be only a fragment of its pathway.

- H2O + Two linked disacharide pentapeptide and tripeptide murein units (uncrosslinked, middle of chain) → Two linked disacharide tetrapeptide and tripeptide murein units (uncrosslinked, middle of chain) + ala-D in the periplasm. Murein D,D-carboxypeptidase (murein5p3p) (periplasm) (EC 3.4.16.4), no gene assigned.
- H2O + Two linked disacharide tetrapeptide and tripeptide murein units (uncrosslinked, middle of chain) → Two linked disacharide tripeptide murein units (uncrosslinked, middle of chain) + ala-D in the periplasm. Murein L,D-carboxypeptidase (murein4p3p) (periplasm) (EC 3.4.17.13), no gene assigned.
- H2O + Two disacharide linked murein units, pentapeptide corsslinked tripeptide (A2pm->A2pm) (middle of chain) → D-Alanyl-D-alanine + Two disacharide linked murein units, tripeptide crosslinked tripeptide (A2pm->A2pm) (middle of chain) in the periplasm. Murein L,D-carboxypeptidase (murein5px3p) (periplasm) (EC 3.4.17.13), no gene assigned.
- 2 Undecaprenyl-diphospho-N-acetylmuramoyl-(N-acetylglucosamine)-L-ala-D-glu-meso-2,6-diaminopimeloyl-D-ala-D-ala [cytosol] → 2 H+ [cytosol] + 2 Undecaprenyl diphosphate [cytosol] + Two linked disacharide pentapeptide murein units (uncrosslinked, middle of chain) [periplasm]. Murein polymerizing transglycosylase, no gene assigned.
- Two linked disacharide pentapeptide murein units (uncrosslinked, middle of chain) → Two disacharide linked murein units, pentapeptide crosslinked tetrapeptide (A2pm->D-ala) (middle of chain) + ala-D in the periplasm. Murein crosslinking transpeptidase 1A:(A2pm->D-ala) (periplasm), no gene assigned.
- H2O + Two disacharide linked murein units, pentapeptide crosslinked tetrapeptide (A2pm->D-ala) (middle of chain) → Two disacharide linked murein units, tetrapeptide corsslinked tetrapeptide (A2pm->D-ala) (middle of chain) + ala-D in the periplasm. Murein D,D-carboxypeptidase (murein5px4p) (periplasm) (EC 3.4.16.4), no gene assigned.
- H2O + Two disacharide linked murein units, pentapeptide crosslinked tetrapeptide (A2pm->D-ala) (middle of chain) → D-Alanyl-D-alanine + Two disacharide linked murein units, tripeptide crosslinked tetrapeptide (A2pm->D-ala) (middle of chain) in the periplasm. Murein L,D-carboxypeptidase (murein5px4p) (periplasm) (EC 3.4.17.13), no gene assigned.
- H2O + Two linked disacharide pentapeptide murein units (uncrosslinked, middle of chain) → Two linked disacharide pentapeptide and tetrapeptide murein units (uncrosslinked, middle of chain) + ala-D in the periplasm. Murein D,D-carboxypeptidase (murein5p5p) (periplasm) (EC 3.4.16.4), no gene assigned.
- H2O + Two linked disacharide pentapeptide and tetrapeptide murein units (uncrosslinked, middle of chain) → Two linked disacharide tetrapeptide murein units (uncrosslinked, middle of chain) + ala-D in the periplasm. Murein D,D-carboxypeptidase (murein5p4p) (periplasm) (EC 3.4.16.4), no gene assigned.
- H2O + Two linked disacharide tetrapeptide murein units (uncrosslinked, middle of chain) → Two linked disacharide tetrapeptide and tripeptide murein units (uncrosslinked, middle of chain) + ala-D in the periplasm. Murein L,D-carboxypeptidase (murein4p4p) (periplasm) (EC 3.4.17.13), no gene assigned.
- Two linked disacharide pentapeptide murein units (uncrosslinked, middle of chain) [periplasm] + Undecaprenyl-diphospho-N-acetylmuramoyl-(N-acetylglucosamine)-L-ala-D-glu-meso-2,6-diaminopimeloyl-D-ala-D-ala [cytosol] → Three linked disacharide pentapeptide murein units (uncrosslinked, middle of chain) [periplasm] + H+ [cytosol] + Undecaprenyl diphosphate [cytosol]. Murein polymerizing transglycosylase 2 (three linked units), no gene assigned.
- Three linked disacharide pentapeptide murein units (uncrosslinked, middle of chain) → Three disacharide linked murein units (pentapeptide crosslinked tetrapeptide (A2pm->D-ala) tetrapeptide corsslinked tetrapeptide (A2pm->D-ala)) (middle of chain) + 2 ala-D in the periplasm. Murein crosslinking transpeptidase 1A:(A2pm->D-ala) (periplasm), no gene assigned.
- H2O + Three disacharide linked murein units (pentapeptide crosslinked tetrapeptide (A2pm->D-ala) tetrapeptide corsslinked tetrapeptide (A2pm->D-ala)) (middle of chain) → Three disacharide linked murein units (tetrapeptide crosslinked tetrapeptide (A2pm->D-ala) & tetrapeptide corsslinked tetrapeptide (A2pm->D-ala)) (middle of chain) + ala-D in the periplasm. Murein D,D-carboxypeptidase (murein5px4px4p) (periplasm) (EC 3.4.16.4), no gene assigned.